One subsystem of ecModel_batch (SysBioChalmers/EnzymeConstrained_humanModels), a genome-scale metabolic model of Homo sapiens: 173 reactions and 13 genes.

- H2O + keratan sulfate I => pmet_HMR_7373 in the extracellular. (arm), encoded by FUCA2 or FUCA1.
- 1.6244e-05 prot_Q9BTY2 + pmet_HMR_7373 => 6-deoxy-L-galactose + keratan sulfate I, degradation product 1 in the extracellular. (No1), encoded by FUCA2.
- 1.6244e-05 prot_P04066 + pmet_HMR_7373 => 6-deoxy-L-galactose + keratan sulfate I, degradation product 1 in the extracellular. (No2), encoded by FUCA1.
- H2O + keratan sulfate I => pmet_HMR_7375 in the lysosome. (arm), encoded by FUCA2 or FUCA1.
- 1.6244e-05 prot_Q9BTY2 [extracellular] + pmet_HMR_7375 [lysosome] => 6-deoxy-L-galactose [lysosome] + keratan sulfate I, degradation product 1 [lysosome]. (No1), encoded by FUCA2.
- H2O [lysosome] + keratan sulfate I, degradation product 1 [lysosome] + 1.0684e-06 prot_P20933 [extracellular] => [protein]-L-asparagine [lysosome] + keratan sulfate I, degradation product 2 [lysosome]. (No1), encoded by AGA.
- H2O [lysosome] + keratan sulfate I, degradation product 2 [lysosome] + 0.00013175 prot_Q8NFI3 [extracellular] => keratan sulfate I, degradation product 3 [lysosome] + N-acetylglucosamine [lysosome]. (No1), encoded by ENGASE.
- H2O [lysosome] + keratan sulfate I, degradation product 3 [lysosome] + 1.5632e-07 prot_P16278 [extracellular] + 1.5632e-07 prot_P10619 [extracellular] + 1.5632e-07 prot_Q99519 [extracellular] + 1.5632e-07 prot_P34059 [extracellular] => keratan sulfate I, degradation product 4 [lysosome] + N-acetylneuraminate [lysosome]. (No1), encoded by CTSA and GALNS and GLB1 and NEU1.
- H2O [lysosome] + keratan sulfate I, degradation product 4 [lysosome] + 1.5632e-07 prot_P16278 [extracellular] + 1.5632e-07 prot_P10619 [extracellular] + 1.5632e-07 prot_Q99519 [extracellular] + 1.5632e-07 prot_P34059 [extracellular] => H+ [lysosome] + keratan sulfate I, degradation product 5 [lysosome] + sulfate [lysosome]. (No1), encoded by CTSA and GALNS and GLB1 and NEU1.
- 2 H2O [lysosome] + keratan sulfate I, degradation product 5 [lysosome] + 1.5632e-07 prot_P16278 [extracellular] + 1.5632e-07 prot_P10619 [extracellular] + 1.5632e-07 prot_Q99519 [extracellular] + 1.5632e-07 prot_P34059 [extracellular] => 2 galactose [lysosome] + keratan sulfate I, degradation product 6 [lysosome]. (No1), encoded by CTSA and GALNS and GLB1 and NEU1.
- H2O [lysosome] + keratan sulfate I, degradation product 6 [lysosome] + 0.00018077 prot_P15586 [extracellular] => H+ [lysosome] + keratan sulfate I, degradation product 7 [lysosome] + sulfate [lysosome]. (No1), encoded by GNS.
- 2 H2O + keratan sulfate I, degradation product 7 => pmet_HMR_7383 in the lysosome. (arm), encoded by HEXB or HEXD or HEXA.
- 2.0032e-07 prot_P07686 [extracellular] + pmet_HMR_7383 [lysosome] => keratan sulfate I, degradation product 8 [lysosome] + 2 N-acetylglucosamine [lysosome]. (No1), encoded by HEXB.
- H2O [lysosome] + keratan sulfate I, degradation product 8 [lysosome] + 1.5632e-07 prot_P16278 [extracellular] + 1.5632e-07 prot_P10619 [extracellular] + 1.5632e-07 prot_Q99519 [extracellular] + 1.5632e-07 prot_P34059 [extracellular] => galactose [lysosome] + keratan sulfate I, degradation product 9 [lysosome]. (No1), encoded by CTSA and GALNS and GLB1 and NEU1.
- H2O [lysosome] + keratan sulfate I, degradation product 9 [lysosome] + 0.00018077 prot_P15586 [extracellular] => H+ [lysosome] + keratan sulfate I, degradation product 10 [lysosome] + sulfate [lysosome]. (No1), encoded by GNS.
- H2O + keratan sulfate I, degradation product 10 => pmet_HMR_7386 in the lysosome. (arm), encoded by HEXB or HEXD or HEXA.
- 2.0032e-07 prot_P07686 [extracellular] + pmet_HMR_7386 [lysosome] => keratan sulfate I, degradation product 11 [lysosome] + N-acetylglucosamine [lysosome]. (No1), encoded by HEXB.
- H2O [lysosome] + keratan sulfate I, degradation product 11 [lysosome] + 1.5632e-07 prot_P16278 [extracellular] + 1.5632e-07 prot_P10619 [extracellular] + 1.5632e-07 prot_Q99519 [extracellular] + 1.5632e-07 prot_P34059 [extracellular] => galactose [lysosome] + keratan sulfate I, degradation product 12 [lysosome]. (No1), encoded by CTSA and GALNS and GLB1 and NEU1.
- H2O [lysosome] + keratan sulfate I, degradation product 12 [lysosome] + 0.00018077 prot_P15586 [extracellular] => H+ [lysosome] + keratan sulfate I, degradation product 13 [lysosome] + sulfate [lysosome]. (No1), encoded by GNS.
- H2O + keratan sulfate I, degradation product 13 => pmet_HMR_7390 in the lysosome. (arm), encoded by HEXB or HEXD or HEXA.
- 2.0032e-07 prot_P07686 [extracellular] + pmet_HMR_7390 [lysosome] => keratan sulfate I, degradation product 14 [lysosome] + N-acetylglucosamine [lysosome]. (No1), encoded by HEXB.
- H2O [lysosome] + keratan sulfate I, degradation product 14 [lysosome] + 1.5632e-07 prot_P16278 [extracellular] + 1.5632e-07 prot_P10619 [extracellular] + 1.5632e-07 prot_Q99519 [extracellular] + 1.5632e-07 prot_P34059 [extracellular] => galactose [lysosome] + keratan sulfate I, degradation product 15 [lysosome]. (No1), encoded by CTSA and GALNS and GLB1 and NEU1.
- H2O [lysosome] + keratan sulfate I, degradation product 15 [lysosome] + 0.00018077 prot_P15586 [extracellular] => H+ [lysosome] + keratan sulfate I, degradation product 16 [lysosome] + sulfate [lysosome]. (No1), encoded by GNS.
- H2O + keratan sulfate I, degradation product 16 => pmet_HMR_7394 in the lysosome. (arm), encoded by HEXB or HEXD or HEXA.
- 2.0032e-07 prot_P07686 [extracellular] + pmet_HMR_7394 [lysosome] => keratan sulfate I, degradation product 17 [lysosome] + N-acetylglucosamine [lysosome]. (No1), encoded by HEXB.
- H2O [lysosome] + keratan sulfate I, degradation product 17 [lysosome] + 1.5632e-07 prot_P16278 [extracellular] + 1.5632e-07 prot_P10619 [extracellular] + 1.5632e-07 prot_Q99519 [extracellular] + 1.5632e-07 prot_P34059 [extracellular] => galactose [lysosome] + keratan sulfate I, degradation product 18 [lysosome]. (No1), encoded by CTSA and GALNS and GLB1 and NEU1.
- H2O [lysosome] + keratan sulfate I, degradation product 18 [lysosome] + 0.00018077 prot_P15586 [extracellular] => H+ [lysosome] + keratan sulfate I, degradation product 19 [lysosome] + sulfate [lysosome]. (No1), encoded by GNS.
- H2O + keratan sulfate I, degradation product 19 => pmet_HMR_7399 in the lysosome. (arm), encoded by HEXB or HEXD or HEXA.
- 2.0032e-07 prot_P07686 [extracellular] + pmet_HMR_7399 [lysosome] => keratan sulfate I, degradation product 20 [lysosome] + N-acetylglucosamine [lysosome]. (No1), encoded by HEXB.
- H2O [lysosome] + keratan sulfate I, degradation product 20 [lysosome] + 1.5632e-07 prot_P16278 [extracellular] + 1.5632e-07 prot_P10619 [extracellular] + 1.5632e-07 prot_Q99519 [extracellular] + 1.5632e-07 prot_P34059 [extracellular] => galactose [lysosome] + keratan sulfate I, degradation product 21 [lysosome]. (No1), encoded by CTSA and GALNS and GLB1 and NEU1.
- H2O [lysosome] + keratan sulfate I, degradation product 21 [lysosome] + 0.00018077 prot_P15586 [extracellular] => H+ [lysosome] + keratan sulfate I, degradation product 22 [lysosome] + sulfate [lysosome]. (No1), encoded by GNS.
- H2O + keratan sulfate I, degradation product 22 => pmet_HMR_7402 in the lysosome. (arm), encoded by HEXB or HEXD or HEXA.
- 2.0032e-07 prot_P07686 [extracellular] + pmet_HMR_7402 [lysosome] => keratan sulfate I, degradation product 23 [lysosome] + N-acetylglucosamine [lysosome]. (No1), encoded by HEXB.
- H2O [lysosome] + keratan sulfate I, degradation product 23 [lysosome] + 1.5632e-07 prot_P16278 [extracellular] + 1.5632e-07 prot_P10619 [extracellular] + 1.5632e-07 prot_Q99519 [extracellular] + 1.5632e-07 prot_P34059 [extracellular] => galactose [lysosome] + keratan sulfate I, degradation product 24 [lysosome]. (No1), encoded by CTSA and GALNS and GLB1 and NEU1.
- H2O [lysosome] + keratan sulfate I, degradation product 24 [lysosome] + 0.00018077 prot_P15586 [extracellular] => H+ [lysosome] + keratan sulfate I, degradation product 25 [lysosome] + sulfate [lysosome]. (No1), encoded by GNS.
- H2O + keratan sulfate I, degradation product 25 => pmet_HMR_7406 in the lysosome. (arm), encoded by HEXB or HEXD or HEXA.
- 2.0032e-07 prot_P07686 [extracellular] + pmet_HMR_7406 [lysosome] => keratan sulfate I, degradation product 26 [lysosome] + N-acetylglucosamine [lysosome]. (No1), encoded by HEXB.
- H2O [lysosome] + keratan sulfate I, degradation product 26 [lysosome] + 1.5632e-07 prot_P16278 [extracellular] + 1.5632e-07 prot_P10619 [extracellular] + 1.5632e-07 prot_Q99519 [extracellular] + 1.5632e-07 prot_P34059 [extracellular] => galactose [lysosome] + keratan sulfate I, degradation product 27 [lysosome]. (No1), encoded by CTSA and GALNS and GLB1 and NEU1.
- H2O [lysosome] + keratan sulfate I, degradation product 27 [lysosome] + 0.00018077 prot_P15586 [extracellular] => H+ [lysosome] + keratan sulfate I, degradation product 28 [lysosome] + sulfate [lysosome]. (No1), encoded by GNS.
- H2O + keratan sulfate I, degradation product 28 => pmet_HMR_7410 in the lysosome. (arm), encoded by HEXB or HEXD or HEXA.
- 2.0032e-07 prot_P07686 [extracellular] + pmet_HMR_7410 [lysosome] => keratan sulfate I, degradation product 29 [lysosome] + N-acetylglucosamine [lysosome]. (No1), encoded by HEXB.
- H2O [lysosome] + keratan sulfate I, degradation product 29 [lysosome] + 1.5632e-07 prot_P16278 [extracellular] + 1.5632e-07 prot_P10619 [extracellular] + 1.5632e-07 prot_Q99519 [extracellular] + 1.5632e-07 prot_P34059 [extracellular] => galactose [lysosome] + keratan sulfate I, degradation product 30 [lysosome]. (No1), encoded by CTSA and GALNS and GLB1 and NEU1.
- H2O [lysosome] + keratan sulfate I, degradation product 30 [lysosome] + 0.00018077 prot_P15586 [extracellular] => H+ [lysosome] + keratan sulfate I, degradation product 31 [lysosome] + sulfate [lysosome]. (No1), encoded by GNS.
- H2O + keratan sulfate I, degradation product 31 => pmet_HMR_7414 in the lysosome. (arm), encoded by HEXB or HEXD or HEXA.
- 2.0032e-07 prot_P07686 [extracellular] + pmet_HMR_7414 [lysosome] => keratan sulfate I, degradation product 32 [lysosome] + N-acetylglucosamine [lysosome]. (No1), encoded by HEXB.
- H2O [lysosome] + keratan sulfate I, degradation product 32 [lysosome] + 1.5632e-07 prot_P16278 [extracellular] + 1.5632e-07 prot_P10619 [extracellular] + 1.5632e-07 prot_Q99519 [extracellular] + 1.5632e-07 prot_P34059 [extracellular] => galactose [lysosome] + keratan sulfate I, degradation product 33 [lysosome]. (No1), encoded by CTSA and GALNS and GLB1 and NEU1.
- H2O [lysosome] + keratan sulfate I, degradation product 33 [lysosome] + 0.00018077 prot_P15586 [extracellular] => H+ [lysosome] + keratan sulfate I, degradation product 34 [lysosome] + sulfate [lysosome]. (No1), encoded by GNS.
- H2O + keratan sulfate I, degradation product 34 => pmet_HMR_7419 in the lysosome. (arm), encoded by HEXB or HEXD or HEXA.
- 2.0032e-07 prot_P07686 [extracellular] + pmet_HMR_7419 [lysosome] => keratan sulfate I, degradation product 35 [lysosome] + N-acetylglucosamine [lysosome]. (No1), encoded by HEXB.
- H2O [lysosome] + keratan sulfate I, degradation product 35 [lysosome] + 1.5632e-07 prot_P16278 [extracellular] + 1.5632e-07 prot_P10619 [extracellular] + 1.5632e-07 prot_Q99519 [extracellular] + 1.5632e-07 prot_P34059 [extracellular] => galactose [lysosome] + keratan sulfate I, degradation product 36 [lysosome]. (No1), encoded by CTSA and GALNS and GLB1 and NEU1.
- H2O [lysosome] + keratan sulfate I, degradation product 36 [lysosome] + 0.00018077 prot_P15586 [extracellular] => H+ [lysosome] + keratan sulfate I, degradation product 37 [lysosome] + sulfate [lysosome]. (No1), encoded by GNS.
- H2O + keratan sulfate I, degradation product 37 => pmet_HMR_7422 in the lysosome. (arm), encoded by HEXB or HEXD or HEXA.
- 2.0032e-07 prot_P07686 [extracellular] + pmet_HMR_7422 [lysosome] => keratan sulfate I, degradation product 38 [lysosome] + N-acetylglucosamine [lysosome]. (No1), encoded by HEXB.
- H2O [lysosome] + keratan sulfate I, degradation product 38 [lysosome] + 1.5632e-07 prot_P16278 [extracellular] + 1.5632e-07 prot_P10619 [extracellular] + 1.5632e-07 prot_Q99519 [extracellular] + 1.5632e-07 prot_P34059 [extracellular] => galactose [lysosome] + keratan sulfate I, degradation product 39 [lysosome]. (No1), encoded by CTSA and GALNS and GLB1 and NEU1.
- H2O + keratan sulfate I, degradation product 39 => pmet_HMR_7425 in the lysosome. (arm), encoded by HEXB or HEXD or HEXA.
- 2.0032e-07 prot_P07686 [extracellular] + pmet_HMR_7425 [lysosome] => keratan sulfate I, degradation product 40 [lysosome] + N-acetylglucosamine [lysosome]. (No1), encoded by HEXB.
- H2O [lysosome] + keratan sulfate I, degradation product 40 [lysosome] + 1.5632e-07 prot_P16278 [extracellular] + 1.5632e-07 prot_P10619 [extracellular] + 1.5632e-07 prot_Q99519 [extracellular] + 1.5632e-07 prot_P34059 [extracellular] => galactose [lysosome] + keratan sulfate I, degradation product 41 [lysosome]. (No1), encoded by CTSA and GALNS and GLB1 and NEU1.
- H2O + keratan sulfate I, degradation product 41 => pmet_HMR_7427 in the lysosome. (arm), encoded by HEXB or HEXD or HEXA.
- 2.0032e-07 prot_P07686 [extracellular] + pmet_HMR_7427 [lysosome] => (alpha-D-mannosyl)2-beta-D-mannosyl-N-acetylglucosamine [lysosome] + N-acetylglucosamine [lysosome]. (No1), encoded by HEXB.
- 2.0032e-07 prot_Q8WVB3 [extracellular] + pmet_HMR_7427 [lysosome] => (alpha-D-mannosyl)2-beta-D-mannosyl-N-acetylglucosamine [lysosome] + N-acetylglucosamine [lysosome]. (No2), encoded by HEXD.
- 2.0032e-07 prot_P06865 [extracellular] + pmet_HMR_7427 [lysosome] => (alpha-D-mannosyl)2-beta-D-mannosyl-N-acetylglucosamine [lysosome] + N-acetylglucosamine [lysosome]. (No3), encoded by HEXA.
- 2.0032e-07 prot_Q8WVB3 [extracellular] + pmet_HMR_7425 [lysosome] => keratan sulfate I, degradation product 40 [lysosome] + N-acetylglucosamine [lysosome]. (No2), encoded by HEXD.
- 2.0032e-07 prot_P06865 [extracellular] + pmet_HMR_7425 [lysosome] => keratan sulfate I, degradation product 40 [lysosome] + N-acetylglucosamine [lysosome]. (No3), encoded by HEXA.
- 2.0032e-07 prot_Q8WVB3 [extracellular] + pmet_HMR_7422 [lysosome] => keratan sulfate I, degradation product 38 [lysosome] + N-acetylglucosamine [lysosome]. (No2), encoded by HEXD.
- 2.0032e-07 prot_P06865 [extracellular] + pmet_HMR_7422 [lysosome] => keratan sulfate I, degradation product 38 [lysosome] + N-acetylglucosamine [lysosome]. (No3), encoded by HEXA.
- 2 H2O + keratan sulfate I, degradation product 36 => pmet_HMR_7423 in the lysosome. (arm), encoded by HEXB or HEXD or HEXA.
- 2.0032e-07 prot_P07686 [extracellular] + pmet_HMR_7423 [lysosome] => H+ [lysosome] + keratan sulfate I, degradation product 38 [lysosome] + N-acetylglucosamine [lysosome] + sulfate [lysosome]. (No1), encoded by HEXB.
- 2.0032e-07 prot_Q8WVB3 [extracellular] + pmet_HMR_7423 [lysosome] => H+ [lysosome] + keratan sulfate I, degradation product 38 [lysosome] + N-acetylglucosamine [lysosome] + sulfate [lysosome]. (No2), encoded by HEXD.
- 2.0032e-07 prot_P06865 [extracellular] + pmet_HMR_7423 [lysosome] => H+ [lysosome] + keratan sulfate I, degradation product 38 [lysosome] + N-acetylglucosamine [lysosome] + sulfate [lysosome]. (No3), encoded by HEXA.
- 2.0032e-07 prot_Q8WVB3 [extracellular] + pmet_HMR_7419 [lysosome] => keratan sulfate I, degradation product 35 [lysosome] + N-acetylglucosamine [lysosome]. (No2), encoded by HEXD.
- 2.0032e-07 prot_P06865 [extracellular] + pmet_HMR_7419 [lysosome] => keratan sulfate I, degradation product 35 [lysosome] + N-acetylglucosamine [lysosome]. (No3), encoded by HEXA.
- 2 H2O + keratan sulfate I, degradation product 33 => pmet_HMR_7418 in the lysosome. (arm), encoded by HEXB or HEXD or HEXA.
- 2.0032e-07 prot_P07686 [extracellular] + pmet_HMR_7418 [lysosome] => H+ [lysosome] + keratan sulfate I, degradation product 35 [lysosome] + N-acetylglucosamine [lysosome] + sulfate [lysosome]. (No1), encoded by HEXB.
- 2.0032e-07 prot_Q8WVB3 [extracellular] + pmet_HMR_7418 [lysosome] => H+ [lysosome] + keratan sulfate I, degradation product 35 [lysosome] + N-acetylglucosamine [lysosome] + sulfate [lysosome]. (No2), encoded by HEXD.
- 2.0032e-07 prot_P06865 [extracellular] + pmet_HMR_7418 [lysosome] => H+ [lysosome] + keratan sulfate I, degradation product 35 [lysosome] + N-acetylglucosamine [lysosome] + sulfate [lysosome]. (No3), encoded by HEXA.
- 2.0032e-07 prot_Q8WVB3 [extracellular] + pmet_HMR_7414 [lysosome] => keratan sulfate I, degradation product 32 [lysosome] + N-acetylglucosamine [lysosome]. (No2), encoded by HEXD.
- 2.0032e-07 prot_P06865 [extracellular] + pmet_HMR_7414 [lysosome] => keratan sulfate I, degradation product 32 [lysosome] + N-acetylglucosamine [lysosome]. (No3), encoded by HEXA.
- 2 H2O + keratan sulfate I, degradation product 30 => pmet_HMR_7415 in the lysosome. (arm), encoded by HEXB or HEXD or HEXA.
- 2.0032e-07 prot_P07686 [extracellular] + pmet_HMR_7415 [lysosome] => H+ [lysosome] + keratan sulfate I, degradation product 32 [lysosome] + N-acetylglucosamine [lysosome] + sulfate [lysosome]. (No1), encoded by HEXB.
- 2.0032e-07 prot_Q8WVB3 [extracellular] + pmet_HMR_7415 [lysosome] => H+ [lysosome] + keratan sulfate I, degradation product 32 [lysosome] + N-acetylglucosamine [lysosome] + sulfate [lysosome]. (No2), encoded by HEXD.
- 2.0032e-07 prot_P06865 [extracellular] + pmet_HMR_7415 [lysosome] => H+ [lysosome] + keratan sulfate I, degradation product 32 [lysosome] + N-acetylglucosamine [lysosome] + sulfate [lysosome]. (No3), encoded by HEXA.
- 2.0032e-07 prot_Q8WVB3 [extracellular] + pmet_HMR_7410 [lysosome] => keratan sulfate I, degradation product 29 [lysosome] + N-acetylglucosamine [lysosome]. (No2), encoded by HEXD.
- 2.0032e-07 prot_P06865 [extracellular] + pmet_HMR_7410 [lysosome] => keratan sulfate I, degradation product 29 [lysosome] + N-acetylglucosamine [lysosome]. (No3), encoded by HEXA.
- 2 H2O + keratan sulfate I, degradation product 27 => pmet_HMR_7411 in the lysosome. (arm), encoded by HEXB or HEXD or HEXA.
- 2.0032e-07 prot_P07686 [extracellular] + pmet_HMR_7411 [lysosome] => H+ [lysosome] + keratan sulfate I, degradation product 29 [lysosome] + N-acetylglucosamine [lysosome] + sulfate [lysosome]. (No1), encoded by HEXB.
- 2.0032e-07 prot_Q8WVB3 [extracellular] + pmet_HMR_7411 [lysosome] => H+ [lysosome] + keratan sulfate I, degradation product 29 [lysosome] + N-acetylglucosamine [lysosome] + sulfate [lysosome]. (No2), encoded by HEXD.
- 2.0032e-07 prot_P06865 [extracellular] + pmet_HMR_7411 [lysosome] => H+ [lysosome] + keratan sulfate I, degradation product 29 [lysosome] + N-acetylglucosamine [lysosome] + sulfate [lysosome]. (No3), encoded by HEXA.
- 2.0032e-07 prot_Q8WVB3 [extracellular] + pmet_HMR_7406 [lysosome] => keratan sulfate I, degradation product 26 [lysosome] + N-acetylglucosamine [lysosome]. (No2), encoded by HEXD.
- 2.0032e-07 prot_P06865 [extracellular] + pmet_HMR_7406 [lysosome] => keratan sulfate I, degradation product 26 [lysosome] + N-acetylglucosamine [lysosome]. (No3), encoded by HEXA.
- 2 H2O + keratan sulfate I, degradation product 24 => pmet_HMR_7407 in the lysosome. (arm), encoded by HEXB or HEXD or HEXA.
- 2.0032e-07 prot_P07686 [extracellular] + pmet_HMR_7407 [lysosome] => H+ [lysosome] + keratan sulfate I, degradation product 26 [lysosome] + N-acetylglucosamine [lysosome] + sulfate [lysosome]. (No1), encoded by HEXB.
- 2.0032e-07 prot_Q8WVB3 [extracellular] + pmet_HMR_7407 [lysosome] => H+ [lysosome] + keratan sulfate I, degradation product 26 [lysosome] + N-acetylglucosamine [lysosome] + sulfate [lysosome]. (No2), encoded by HEXD.
- 2.0032e-07 prot_P06865 [extracellular] + pmet_HMR_7407 [lysosome] => H+ [lysosome] + keratan sulfate I, degradation product 26 [lysosome] + N-acetylglucosamine [lysosome] + sulfate [lysosome]. (No3), encoded by HEXA.
- 2.0032e-07 prot_Q8WVB3 [extracellular] + pmet_HMR_7402 [lysosome] => keratan sulfate I, degradation product 23 [lysosome] + N-acetylglucosamine [lysosome]. (No2), encoded by HEXD.
- 2.0032e-07 prot_P06865 [extracellular] + pmet_HMR_7402 [lysosome] => keratan sulfate I, degradation product 23 [lysosome] + N-acetylglucosamine [lysosome]. (No3), encoded by HEXA.
- 2 H2O + keratan sulfate I, degradation product 21 => pmet_HMR_7403 in the lysosome. (arm), encoded by HEXB or HEXD or HEXA.
- 2.0032e-07 prot_P07686 [extracellular] + pmet_HMR_7403 [lysosome] => H+ [lysosome] + keratan sulfate I, degradation product 23 [lysosome] + N-acetylglucosamine [lysosome] + sulfate [lysosome]. (No1), encoded by HEXB.
- 2.0032e-07 prot_Q8WVB3 [extracellular] + pmet_HMR_7403 [lysosome] => H+ [lysosome] + keratan sulfate I, degradation product 23 [lysosome] + N-acetylglucosamine [lysosome] + sulfate [lysosome]. (No2), encoded by HEXD.
- 2.0032e-07 prot_P06865 [extracellular] + pmet_HMR_7403 [lysosome] => H+ [lysosome] + keratan sulfate I, degradation product 23 [lysosome] + N-acetylglucosamine [lysosome] + sulfate [lysosome]. (No3), encoded by HEXA.
- 2.0032e-07 prot_Q8WVB3 [extracellular] + pmet_HMR_7399 [lysosome] => keratan sulfate I, degradation product 20 [lysosome] + N-acetylglucosamine [lysosome]. (No2), encoded by HEXD.
- 2.0032e-07 prot_P06865 [extracellular] + pmet_HMR_7399 [lysosome] => keratan sulfate I, degradation product 20 [lysosome] + N-acetylglucosamine [lysosome]. (No3), encoded by HEXA.
- 2 H2O + keratan sulfate I, degradation product 18 => pmet_HMR_7398 in the lysosome. (arm), encoded by HEXB or HEXD or HEXA.
- 2.0032e-07 prot_P07686 [extracellular] + pmet_HMR_7398 [lysosome] => H+ [lysosome] + keratan sulfate I, degradation product 20 [lysosome] + N-acetylglucosamine [lysosome] + sulfate [lysosome]. (No1), encoded by HEXB.
- 2.0032e-07 prot_Q8WVB3 [extracellular] + pmet_HMR_7398 [lysosome] => H+ [lysosome] + keratan sulfate I, degradation product 20 [lysosome] + N-acetylglucosamine [lysosome] + sulfate [lysosome]. (No2), encoded by HEXD.
- 2.0032e-07 prot_P06865 [extracellular] + pmet_HMR_7398 [lysosome] => H+ [lysosome] + keratan sulfate I, degradation product 20 [lysosome] + N-acetylglucosamine [lysosome] + sulfate [lysosome]. (No3), encoded by HEXA.
- 2.0032e-07 prot_Q8WVB3 [extracellular] + pmet_HMR_7394 [lysosome] => keratan sulfate I, degradation product 17 [lysosome] + N-acetylglucosamine [lysosome]. (No2), encoded by HEXD.
- 2.0032e-07 prot_P06865 [extracellular] + pmet_HMR_7394 [lysosome] => keratan sulfate I, degradation product 17 [lysosome] + N-acetylglucosamine [lysosome]. (No3), encoded by HEXA.
- 2 H2O + keratan sulfate I, degradation product 15 => pmet_HMR_7395 in the lysosome. (arm), encoded by HEXB or HEXD or HEXA.
- 2.0032e-07 prot_P07686 [extracellular] + pmet_HMR_7395 [lysosome] => H+ [lysosome] + keratan sulfate I, degradation product 17 [lysosome] + N-acetylglucosamine [lysosome] + sulfate [lysosome]. (No1), encoded by HEXB.
- 2.0032e-07 prot_Q8WVB3 [extracellular] + pmet_HMR_7395 [lysosome] => H+ [lysosome] + keratan sulfate I, degradation product 17 [lysosome] + N-acetylglucosamine [lysosome] + sulfate [lysosome]. (No2), encoded by HEXD.
- 2.0032e-07 prot_P06865 [extracellular] + pmet_HMR_7395 [lysosome] => H+ [lysosome] + keratan sulfate I, degradation product 17 [lysosome] + N-acetylglucosamine [lysosome] + sulfate [lysosome]. (No3), encoded by HEXA.
- 2.0032e-07 prot_Q8WVB3 [extracellular] + pmet_HMR_7390 [lysosome] => keratan sulfate I, degradation product 14 [lysosome] + N-acetylglucosamine [lysosome]. (No2), encoded by HEXD.
- 2.0032e-07 prot_P06865 [extracellular] + pmet_HMR_7390 [lysosome] => keratan sulfate I, degradation product 14 [lysosome] + N-acetylglucosamine [lysosome]. (No3), encoded by HEXA.
- 2 H2O + keratan sulfate I, degradation product 12 => pmet_HMR_7391 in the lysosome. (arm), encoded by HEXB or HEXD or HEXA.
- 2.0032e-07 prot_P07686 [extracellular] + pmet_HMR_7391 [lysosome] => H+ [lysosome] + keratan sulfate I, degradation product 14 [lysosome] + N-acetylglucosamine [lysosome] + sulfate [lysosome]. (No1), encoded by HEXB.
- 2.0032e-07 prot_Q8WVB3 [extracellular] + pmet_HMR_7391 [lysosome] => H+ [lysosome] + keratan sulfate I, degradation product 14 [lysosome] + N-acetylglucosamine [lysosome] + sulfate [lysosome]. (No2), encoded by HEXD.
- 2.0032e-07 prot_P06865 [extracellular] + pmet_HMR_7391 [lysosome] => H+ [lysosome] + keratan sulfate I, degradation product 14 [lysosome] + N-acetylglucosamine [lysosome] + sulfate [lysosome]. (No3), encoded by HEXA.
- 2.0032e-07 prot_Q8WVB3 [extracellular] + pmet_HMR_7386 [lysosome] => keratan sulfate I, degradation product 11 [lysosome] + N-acetylglucosamine [lysosome]. (No2), encoded by HEXD.
- 2.0032e-07 prot_P06865 [extracellular] + pmet_HMR_7386 [lysosome] => keratan sulfate I, degradation product 11 [lysosome] + N-acetylglucosamine [lysosome]. (No3), encoded by HEXA.
- 2 H2O + keratan sulfate I, degradation product 9 => pmet_HMR_7387 in the lysosome. (arm), encoded by HEXB or HEXD or HEXA.
- 2.0032e-07 prot_P07686 [extracellular] + pmet_HMR_7387 [lysosome] => H+ [lysosome] + keratan sulfate I, degradation product 11 [lysosome] + N-acetylglucosamine [lysosome] + sulfate [lysosome]. (No1), encoded by HEXB.
- 2.0032e-07 prot_Q8WVB3 [extracellular] + pmet_HMR_7387 [lysosome] => H+ [lysosome] + keratan sulfate I, degradation product 11 [lysosome] + N-acetylglucosamine [lysosome] + sulfate [lysosome]. (No2), encoded by HEXD.
- 2.0032e-07 prot_P06865 [extracellular] + pmet_HMR_7387 [lysosome] => H+ [lysosome] + keratan sulfate I, degradation product 11 [lysosome] + N-acetylglucosamine [lysosome] + sulfate [lysosome]. (No3), encoded by HEXA.
- 2.0032e-07 prot_Q8WVB3 [extracellular] + pmet_HMR_7383 [lysosome] => keratan sulfate I, degradation product 8 [lysosome] + 2 N-acetylglucosamine [lysosome]. (No2), encoded by HEXD.
- 2.0032e-07 prot_P06865 [extracellular] + pmet_HMR_7383 [lysosome] => keratan sulfate I, degradation product 8 [lysosome] + 2 N-acetylglucosamine [lysosome]. (No3), encoded by HEXA.
- 3 H2O + keratan sulfate I, degradation product 6 => pmet_HMR_7382 in the lysosome. (arm), encoded by HEXB or HEXD or HEXA.
- 2.0032e-07 prot_P07686 [extracellular] + pmet_HMR_7382 [lysosome] => H+ [lysosome] + keratan sulfate I, degradation product 8 [lysosome] + 2 N-acetylglucosamine [lysosome] + sulfate [lysosome]. (No1), encoded by HEXB.
- 2.0032e-07 prot_Q8WVB3 [extracellular] + pmet_HMR_7382 [lysosome] => H+ [lysosome] + keratan sulfate I, degradation product 8 [lysosome] + 2 N-acetylglucosamine [lysosome] + sulfate [lysosome]. (No2), encoded by HEXD.
- 2.0032e-07 prot_P06865 [extracellular] + pmet_HMR_7382 [lysosome] => H+ [lysosome] + keratan sulfate I, degradation product 8 [lysosome] + 2 N-acetylglucosamine [lysosome] + sulfate [lysosome]. (No3), encoded by HEXA.
- 1.6244e-05 prot_P04066 [extracellular] + pmet_HMR_7375 [lysosome] => 6-deoxy-L-galactose [lysosome] + keratan sulfate I, degradation product 1 [lysosome]. (No2), encoded by FUCA1.
- H2O [lysosome] + keratan sulfate II (core 2-linked) [lysosome] + 1.5632e-07 prot_P16278 [extracellular] + 1.5632e-07 prot_P10619 [extracellular] + 1.5632e-07 prot_Q99519 [extracellular] + 1.5632e-07 prot_P34059 [extracellular] => keratan sulfate II (core 2-linked), degradation product 1 [lysosome] + N-acetylneuraminate [lysosome]. (No1), encoded by CTSA and GALNS and GLB1 and NEU1.
- H2O [lysosome] + keratan sulfate II (core 2-linked), degradation product 1 [lysosome] + 1.5632e-07 prot_P16278 [extracellular] + 1.5632e-07 prot_P10619 [extracellular] + 1.5632e-07 prot_Q99519 [extracellular] + 1.5632e-07 prot_P34059 [extracellular] => H+ [lysosome] + keratan sulfate II (core 2-linked), degradation product 2 [lysosome] + sulfate [lysosome]. (No1), encoded by CTSA and GALNS and GLB1 and NEU1.
- 2 H2O [lysosome] + keratan sulfate II (core 2-linked), degradation product 2 [lysosome] + 1.5632e-07 prot_P16278 [extracellular] + 1.5632e-07 prot_P10619 [extracellular] + 1.5632e-07 prot_Q99519 [extracellular] + 1.5632e-07 prot_P34059 [extracellular] => 2 galactose [lysosome] + keratan sulfate II (core 2-linked), degradation product 3 [lysosome]. (No1), encoded by CTSA and GALNS and GLB1 and NEU1.
- H2O [lysosome] + keratan sulfate II (core 2-linked), degradation product 3 [lysosome] + 0.00018077 prot_P15586 [extracellular] => H+ [lysosome] + keratan sulfate II (core 2-linked), degradation product 4 [lysosome] + sulfate [lysosome]. (No1), encoded by GNS.
- H2O + keratan sulfate II (core 2-linked), degradation product 4 => pmet_HMR_7460 in the lysosome. (arm), encoded by HEXB or HEXD or HEXA.
- 2.0032e-07 prot_P07686 [extracellular] + pmet_HMR_7460 [lysosome] => keratan sulfate II (core 2-linked), degradation product 5 [lysosome] + N-acetylglucosamine [lysosome]. (No1), encoded by HEXB.
- H2O [lysosome] + keratan sulfate II (core 2-linked), degradation product 5 [lysosome] + 1.5632e-07 prot_P16278 [extracellular] + 1.5632e-07 prot_P10619 [extracellular] + 1.5632e-07 prot_Q99519 [extracellular] + 1.5632e-07 prot_P34059 [extracellular] => galactose [lysosome] + keratan sulfate II (core 2-linked), degradation product 6 [lysosome]. (No1), encoded by CTSA and GALNS and GLB1 and NEU1.
- 2 H2O + keratan sulfate II (core 2-linked), degradation product 6 => pmet_HMR_7462 in the lysosome. (arm), encoded by HEXB or HEXD or HEXA.
- 2.0032e-07 prot_P07686 [extracellular] + pmet_HMR_7462 [lysosome] => H+ [lysosome] + keratan sulfate II (core 2-linked), degradation product 8 [lysosome] + N-acetylglucosamine [lysosome] + sulfate [lysosome]. (No1), encoded by HEXB.
- H2O [lysosome] + keratan sulfate II (core 2-linked), degradation product 8 [lysosome] + 1.5632e-07 prot_P16278 [extracellular] + 1.5632e-07 prot_P10619 [extracellular] + 1.5632e-07 prot_Q99519 [extracellular] + 1.5632e-07 prot_P34059 [extracellular] => galactose [lysosome] + keratan sulfate II (core 2-linked), degradation product 9 [lysosome]. (No1), encoded by CTSA and GALNS and GLB1 and NEU1.
- H2O + keratan sulfate II (core 2-linked), degradation product 9 => pmet_HMR_7466 in the lysosome. (arm), encoded by HEXB or HEXD or HEXA.
- 2.0032e-07 prot_P07686 [extracellular] + pmet_HMR_7466 [lysosome] => F1alpha [lysosome] + N-acetylglucosamine [lysosome]. (No1), encoded by HEXB.
- F1alpha [lysosome] + H2O [lysosome] + 1.5632e-07 prot_P16278 [extracellular] + 1.5632e-07 prot_P10619 [extracellular] + 1.5632e-07 prot_Q99519 [extracellular] + 1.5632e-07 prot_P34059 [extracellular] => core 6 [lysosome] + galactose [lysosome]. (No1), encoded by CTSA and GALNS and GLB1 and NEU1.
- core 6 + H2O => N-acetylglucosamine + Tn-antigen in the lysosome. HMR_7468, no gene assigned.
- H+ [lysosome] + Tn-antigen [lysosome] + UDP [lysosome] + 1.7042e-05 prot_P17050 [extracellular] => [protein]-L-serine [lysosome] + UDP-N-acetyl-D-galactosamine [lysosome]. (No1), encoded by NAGA.
- H+ [lysosome] + Tn-antigen [lysosome] + UDP [lysosome] + 1.7042e-05 prot_P17050 [extracellular] => UDP-N-acetyl-D-galactosamine [lysosome] + Protein-Linked Serine Or Threonine Residue (O-Glycosylation Site) [lysosome]. N-Acetylgalactosaminidase, Alpha- (No1), encoded by NAGA.
- 2.0032e-07 prot_Q8WVB3 [extracellular] + pmet_HMR_7466 [lysosome] => F1alpha [lysosome] + N-acetylglucosamine [lysosome]. (No2), encoded by HEXD.
- 2.0032e-07 prot_P06865 [extracellular] + pmet_HMR_7466 [lysosome] => F1alpha [lysosome] + N-acetylglucosamine [lysosome]. (No3), encoded by HEXA.
- 2.0032e-07 prot_Q8WVB3 [extracellular] + pmet_HMR_7462 [lysosome] => H+ [lysosome] + keratan sulfate II (core 2-linked), degradation product 8 [lysosome] + N-acetylglucosamine [lysosome] + sulfate [lysosome]. (No2), encoded by HEXD.
- 2.0032e-07 prot_P06865 [extracellular] + pmet_HMR_7462 [lysosome] => H+ [lysosome] + keratan sulfate II (core 2-linked), degradation product 8 [lysosome] + N-acetylglucosamine [lysosome] + sulfate [lysosome]. (No3), encoded by HEXA.
- H2O [lysosome] + keratan sulfate II (core 2-linked), degradation product 6 [lysosome] + 0.00018077 prot_P15586 [extracellular] => H+ [lysosome] + keratan sulfate II (core 2-linked), degradation product 7 [lysosome] + sulfate [lysosome]. (No1), encoded by GNS.
- H2O + keratan sulfate II (core 2-linked), degradation product 7 => pmet_HMR_7464 in the lysosome. (arm), encoded by HEXB or HEXD or HEXA.
- 2.0032e-07 prot_P07686 [extracellular] + pmet_HMR_7464 [lysosome] => keratan sulfate II (core 2-linked), degradation product 8 [lysosome] + N-acetylglucosamine [lysosome]. (No1), encoded by HEXB.
- 2.0032e-07 prot_Q8WVB3 [extracellular] + pmet_HMR_7464 [lysosome] => keratan sulfate II (core 2-linked), degradation product 8 [lysosome] + N-acetylglucosamine [lysosome]. (No2), encoded by HEXD.
- 2.0032e-07 prot_P06865 [extracellular] + pmet_HMR_7464 [lysosome] => keratan sulfate II (core 2-linked), degradation product 8 [lysosome] + N-acetylglucosamine [lysosome]. (No3), encoded by HEXA.
- 2.0032e-07 prot_Q8WVB3 [extracellular] + pmet_HMR_7460 [lysosome] => keratan sulfate II (core 2-linked), degradation product 5 [lysosome] + N-acetylglucosamine [lysosome]. (No2), encoded by HEXD.
- 2.0032e-07 prot_P06865 [extracellular] + pmet_HMR_7460 [lysosome] => keratan sulfate II (core 2-linked), degradation product 5 [lysosome] + N-acetylglucosamine [lysosome]. (No3), encoded by HEXA.
- 2 H2O + keratan sulfate II (core 2-linked), degradation product 3 => pmet_HMR_7459 in the lysosome. (arm), encoded by HEXB or HEXD or HEXA.
- 2.0032e-07 prot_P07686 [extracellular] + pmet_HMR_7459 [lysosome] => H+ [lysosome] + keratan sulfate II (core 2-linked), degradation product 5 [lysosome] + N-acetylglucosamine [lysosome] + sulfate [lysosome]. (No1), encoded by HEXB.
- 2.0032e-07 prot_Q8WVB3 [extracellular] + pmet_HMR_7459 [lysosome] => H+ [lysosome] + keratan sulfate II (core 2-linked), degradation product 5 [lysosome] + N-acetylglucosamine [lysosome] + sulfate [lysosome]. (No2), encoded by HEXD.
- 2.0032e-07 prot_P06865 [extracellular] + pmet_HMR_7459 [lysosome] => H+ [lysosome] + keratan sulfate II (core 2-linked), degradation product 5 [lysosome] + N-acetylglucosamine [lysosome] + sulfate [lysosome]. (No3), encoded by HEXA.
- H2O [lysosome] + keratan sulfate II (core 4-linked) [lysosome] + 1.5632e-07 prot_P16278 [extracellular] + 1.5632e-07 prot_P10619 [extracellular] + 1.5632e-07 prot_Q99519 [extracellular] + 1.5632e-07 prot_P34059 [extracellular] => keratan sulfate II (core 4-linked), degradation product 1 [lysosome] + N-acetylneuraminate [lysosome]. (No1), encoded by CTSA and GALNS and GLB1 and NEU1.
- H2O [lysosome] + keratan sulfate II (core 4-linked), degradation product 1 [lysosome] + 1.5632e-07 prot_P16278 [extracellular] + 1.5632e-07 prot_P10619 [extracellular] + 1.5632e-07 prot_Q99519 [extracellular] + 1.5632e-07 prot_P34059 [extracellular] => H+ [lysosome] + keratan sulfate II (core 4-linked), degradation product 2 [lysosome] + sulfate [lysosome]. (No1), encoded by CTSA and GALNS and GLB1 and NEU1.
- 2 H2O [lysosome] + keratan sulfate II (core 4-linked), degradation product 2 [lysosome] + 1.5632e-07 prot_P16278 [extracellular] + 1.5632e-07 prot_P10619 [extracellular] + 1.5632e-07 prot_Q99519 [extracellular] + 1.5632e-07 prot_P34059 [extracellular] => 2 galactose [lysosome] + keratan sulfate II (core 4-linked), degradation product 3 [lysosome]. (No1), encoded by CTSA and GALNS and GLB1 and NEU1.
- H2O [lysosome] + keratan sulfate II (core 4-linked), degradation product 3 [lysosome] + 0.00018077 prot_P15586 [extracellular] => H+ [lysosome] + keratan sulfate II (core 4-linked), degradation product 4 [lysosome] + sulfate [lysosome]. (No1), encoded by GNS.
- 2 H2O + keratan sulfate II (core 4-linked), degradation product 4 => pmet_HMR_7489 in the lysosome. (arm), encoded by HEXB or HEXD or HEXA.
- 2.0032e-07 prot_P07686 [extracellular] + pmet_HMR_7489 [lysosome] => keratan sulfate II (core 2-linked), degradation product 5 [lysosome] + 2 N-acetylglucosamine [lysosome]. (No1), encoded by HEXB.
- 2.0032e-07 prot_Q8WVB3 [extracellular] + pmet_HMR_7489 [lysosome] => keratan sulfate II (core 2-linked), degradation product 5 [lysosome] + 2 N-acetylglucosamine [lysosome]. (No2), encoded by HEXD.
- 2.0032e-07 prot_P06865 [extracellular] + pmet_HMR_7489 [lysosome] => keratan sulfate II (core 2-linked), degradation product 5 [lysosome] + 2 N-acetylglucosamine [lysosome]. (No3), encoded by HEXA.
- 3 H2O + keratan sulfate II (core 4-linked), degradation product 3 => pmet_HMR_7488 in the lysosome. (arm), encoded by HEXB or HEXD or HEXA.
- 2.0032e-07 prot_P07686 [extracellular] + pmet_HMR_7488 [lysosome] => H+ [lysosome] + keratan sulfate II (core 2-linked), degradation product 5 [lysosome] + 2 N-acetylglucosamine [lysosome] + sulfate [lysosome]. (No1), encoded by HEXB.
- 2.0032e-07 prot_Q8WVB3 [extracellular] + pmet_HMR_7488 [lysosome] => H+ [lysosome] + keratan sulfate II (core 2-linked), degradation product 5 [lysosome] + 2 N-acetylglucosamine [lysosome] + sulfate [lysosome]. (No2), encoded by HEXD.
- 2.0032e-07 prot_P06865 [extracellular] + pmet_HMR_7488 [lysosome] => H+ [lysosome] + keratan sulfate II (core 2-linked), degradation product 5 [lysosome] + 2 N-acetylglucosamine [lysosome] + sulfate [lysosome]. (No3), encoded by HEXA.

Genes: FUCA2, FUCA1, AGA, ENGASE, CTSA, GALNS, GLB1, NEU1, GNS, HEXB, HEXD, HEXA, NAGA

Subsystem: Keratan sulfate degradation